Nucleotide interconversion in Staphylococcus aureus M1321
Subsystem of AGORA2 Staphylococcus aureus M1321, a genome-scale metabolic model of Staphylococcus aureus M1321, version 2.01. It holds 67 reactions and 30 genes.

1. 2,3-Cyclic UMP 3-nucleotidohydrolase (23PDE2), EC 3.1.4.16
   2,3-cyclic UMP(1-) + H2O => 3-UMP(2-) + H+  (cytosol)
   Genes: U7S_RS08280 or U7S_RS12490
   MetaNetX MNXR34

2. 2,3-Cyclic CMP 3-nucleotidohydrolase (23PDE4), EC 3.1.4.16
   2,3-Cyclic CMP + H2O => 3-cmp + H+  (cytosol)
   Genes: U7S_RS08280 or U7S_RS12490
   MetaNetX MNXR35

3. 2,3-Cyclic AMP 3-nucleotidohydrolase (23PDE7), EC 3.1.4.16
   2,3-Cyclic AMP + H2O => 3-AMP(2-) + H+  (cytosol)
   Genes: U7S_RS12490 or U7S_RS08280
   MetaNetX MNXR36

4. 2,3-Cyclic GMP 3-nucleotidohydrolase (23PDE9), EC 3.1.4.16
   2,3-Cyclic GMP + H2O => 3-GMP + H+  (cytosol)
   Genes: U7S_RS12490 or U7S_RS08280
   MetaNetX MNXR37

5. Adenylate Kinase (ADK1), EC 2.7.4.3
   AMP + ATP <=> 2 ADP  (cytosol)
   Genes: 1158487.3.2241_17.peg
   Rhea 12976; KEGG R00127; MetaNetX MNXR95450

6. adenylate kinase (Inorganic triphosphate) (ADK2), EC 2.7.4.3
   AMP + triphosphate(5-) <=> ADP + Diphosphate  (cytosol)
   Genes: U7S_RS05195
   MetaNetX MNXR480

7. Adentylate Kinase (GTP) (ADK3), EC 2.7.4.10, 2.7.4.4
   AMP + GTP <=> ADP + GDP  (cytosol)
   Genes: 1158487.3.2241_17.peg
   MetaNetX MNXR95452

8. Adenylate Cyclase (ADNCYC), EC 4.6.1.1
   ATP => 3,5-cyclic AMP(1-) + Diphosphate  (cytosol)
   Genes: U7S_RS12390 or U7S_RS12390
   Rhea 15392; KEGG R00089; MetaNetX MNXR95444

9. ADPribose Diphosphatase (ADPRDP), EC 3.6.1.13
   ADPribose + H2O => AMP + 2 H+ + alpha-D-Ribose 5-phosphate  (cytosol)
   Genes: U7S_RS15440
   MetaNetX MNXR95480

10. 3, 5-Bisphosphate Nucleotidase (BPNT), EC 3.1.3.7, 3.1.3.97
   H2O + adenosine 3,5-bismonophosphate(4-) => AMP + phosphate  (cytosol)
   Rhea 10043; KEGG R00188; MetaNetX MNXR96321

11. ATPcytidine 5-Phosphotransferase (CYTDK1), EC 2.7.1.213, 2.7.1.48
   ATP + Cytidine => ADP + CMP + H+  (cytosol)
   Genes: U7S_RS15985
   Rhea 24677; KEGG R00513; MetaNetX MNXR97041

12. cytidine kinase (GTP) (CYTDK2), EC 2.7.1.213, 2.7.1.48
   Cytidine + GTP => CMP + GDP + H+  (cytosol)
   Genes: U7S_RS15985
   Rhea 28165; KEGG R00517; MetaNetX MNXR97042

13. Cytidylate Kinase (CMP) (CYTK1), EC 2.7.4.14, 2.7.4.25
   ATP + CMP <=> ADP + CDP  (cytosol)
   Genes: U7S_RS15005
   Rhea 11603; KEGG R00512; MetaNetX MNXR97047

14. adenylate kinase (CTP) (ADK5)
   AMP + CTP <=> ADP + CDP  (cytosol)
   Genes: 1158487.3.2241_17.peg

15. Nucleoside-Diphosphate Kinase (ATP:CDP) (NDPK3), EC 2.7.4.6
   ATP + CDP <=> ADP + CTP  (cytosol)
   Genes: U7S_RS14965
   Rhea 25240; KEGG R00570; MetaNetX MNXR101936

16. ribonucleoside-triphosphate reductase (CTP) (RNTR3), EC 1.17.4.2
   CTP + Reduced thioredoxin => dCTP + H2O + Oxidized thioredoxin  (cytosol)
   Genes: U7S_RS07090
   KEGG R02022; MetaNetX MNXR104076

17. adenylate kinase (dCTP) (ADK8)
   AMP + dCTP <=> ADP + dCDP  (cytosol)
   Genes: 1158487.3.2241_17.peg

18. Cytidylate Kinase (dCMP) (CYTK2), EC 2.7.4.13, 2.7.4.14, 2.7.4.25
   ATP + dCMP <=> ADP + dCDP  (cytosol)
   Genes: U7S_RS15005
   Rhea 25097; KEGG R01665; MetaNetX MNXR97053

19. Nucleoside-Diphosphate Kinase (ATP:dCDP) (NDPK7), EC 2.7.4.6
   ATP + dCDP <=> ADP + dCTP  (cytosol)
   Genes: U7S_RS14965
   Rhea 27681; KEGG R02326; MetaNetX MNXR101939

20. Ribonucleoside-Diphosphate Reductase (CDP) (RNDR3), EC 1.17.4.1
   CDP + Reduced thioredoxin => dCDP + H2O + Oxidized thioredoxin  (cytosol)
   Genes: U7S_RS11080 and U7S_RS11085 and U7S_RS11075
   KEGG R02024; MetaNetX MNXR104064

21. Deoxyuridine Kinase (ATP:Deoxyuridine) (DURIK1), EC 2.7.1.145, 2.7.1.21
   ATP + Deoxyuridine => ADP + dUMP + H+  (cytosol)
   Genes: U7S_RS04660
   Rhea 28209; KEGG R02099; MetaNetX MNXR97817

22. Thymidylate Synthase (TMDS), EC 2.1.1.45
   dUMP + 5,10-Methylenetetrahydrofolate => 7,8-Dihydrofolate + dTMP  (cytosol)
   Genes: 1158487.3.1399_20.peg
   KEGG R02101; MetaNetX MNXR104889

23. DTMP Kinase (DTMPK), EC 2.7.4.12, 2.7.4.13, 2.7.4.9
   ATP + dTMP => ADP + dTDP  (cytosol)
   Genes: U7S_RS09795
   Rhea 13520; KEGG R02094; MetaNetX MNXR97804

24. adenylate kinase (dTTP) (ADK10)
   AMP + dTTP <=> ADP + dTDP  (cytosol)
   Genes: 1158487.3.2241_17.peg

25. Nucleoside-Diphosphate Kinase (ATP:dTDP) (NDPK4), EC 2.7.4.6
   ATP + dTDP <=> ADP + dTTP  (cytosol)
   Genes: U7S_RS14965
   Rhea 27685; KEGG R02093; MetaNetX MNXR101937

26. Deoxyuridine Phosphorylase (DURIPP), EC 2.4.2.1, 2.4.2.2, 2.4.2.3, 2.4.2.4
   Deoxyuridine + phosphate <=> 2-Deoxy-D-ribose 1-phosphate + uracil  (cytosol)
   Genes: (U7S_RS08235 or U7S_RS04755) or U7S_RS04745
   Rhea 22827; KEGG R02484; MetaNetX MNXR97818

27. Inosine hydrolase (INSH), EC 3.2.2.8
   H2O + Inosine => Hypoxanthine + D-ribose  (cytosol)
   Genes: U7S_RS08765
   MetaNetX MNXR69281

28. Nucleoside-Diphosphate Kinase (ATP:GDP) (NDPK1), EC 2.7.4.6
   ATP + GDP <=> ADP + GTP  (cytosol)
   Genes: U7S_RS14965
   Rhea 27689; KEGG R00330; MetaNetX MNXR96119

29. Nucleoside-Diphosphate Kinase (ATP:UDP) (NDPK2), EC 2.7.4.6
   ATP + UDP <=> ADP + UTP  (cytosol)
   Genes: 1158487.3.1440_16.peg
   Rhea 25101; KEGG R00156; MetaNetX MNXR101935

30. CTP Synthase (NH3) (CTPS1), EC 6.3.4.2
   ATP + Ammonium + UTP => ADP + CTP + 2 H+ + phosphate  (cytosol)
   Genes: U7S_RS04700
   Rhea 16600; KEGG R00571; MetaNetX MNXR96944

31. UTPcytidine 5-phosphotransferase (CYTDK4), EC 2.7.1.48
   Cytidine + UTP => CMP + H+ + UDP  (cytosol)
   Genes: U7S_RS15985
   MetaNetX MNXR73672

32. ribonucleoside-triphosphate reductase (UTP) (RNTR4), EC 1.17.4.2
   Reduced thioredoxin + UTP => dUTP + H2O + Oxidized thioredoxin  (cytosol)
   Genes: U7S_RS07090
   KEGG R02023; MetaNetX MNXR104079

33. adenylate kinase (dUTP) (ADK11)
   AMP + dUTP <=> ADP + dUDP  (cytosol)
   Genes: 1158487.3.2241_17.peg

34. Nucleoside-Diphosphate Kinase (ATP:dUDP) (NDPK6), EC 2.7.4.6
   ATP + dUDP <=> ADP + dUTP  (cytosol)
   Genes: U7S_RS14965
   Rhea 28585; KEGG R02331; MetaNetX MNXR101938

35. Uridine triphosphate:AMP phosphotransferase (UTPATPT), EC 2.7.4.10
   AMP + UTP <=> ADP + UDP  (cytosol)
   Genes: 1158487.3.2241_17.peg
   MetaNetX MNXR73615

36. 5-Nucleotidase (AMP) (NTD7), EC 3.1.3.5
   AMP + H2O => Adenosine + phosphate  (cytosol)
   Genes: U7S_RS07695
   Rhea 29378; KEGG R00183; MetaNetX MNXR102037

37. Purine-Nucleoside Phosphorylase (Adenosine) (PUNP1), EC 2.4.2.1
   Adenosine + phosphate <=> Adenine + alpha-D-Ribose 1-phosphate  (cytosol)
   Genes: U7S_RS04755 or U7S_RS08235
   Rhea 27645; KEGG R01561; MetaNetX MNXR103343

38. Purine-Nucleoside Phosphorylase (Xanthosine) (PUNP7), EC 2.4.2.-, 2.4.2.1
   phosphate + xanthosine <=> alpha-D-Ribose 1-phosphate + Xanthine  (cytosol)
   Genes: U7S_RS04755 or U7S_RS08235
   Rhea 27641; KEGG R02297; MetaNetX MNXR103349

39. Ribonucleoside-Diphosphate Reductase (ADP) (RNDR1), EC 1.17.4.1
   ADP + Reduced thioredoxin => dADP + H2O + Oxidized thioredoxin  (cytosol)
   Genes: U7S_RS11075 and U7S_RS11085 and U7S_RS11080
   KEGG R02017; MetaNetX MNXR104060

40. adenylate kinase (dATP) (ADK7)
   AMP + dATP <=> ADP + dADP  (cytosol)
   Genes: 1158487.3.2241_17.peg

41. guanylate kinase (GMPdATP) (GK2), EC 2.7.4.8
   dATP + GMP <=> dADP + GDP  (cytosol)
   Genes: U7S_RS13690
   MetaNetX MNXR69139

42. Nucleoside-Diphosphate Kinase (ATP:dADP) (NDPK8), EC 2.7.4.6
   ATP + dADP <=> ADP + dATP  (cytosol)
   Genes: U7S_RS14965
   Rhea 27677; KEGG R01137; MetaNetX MNXR101940

43. ATP:AMP Phosphotransferase Ec:2.7.4.11 (r0345)
   ATP + dAMP(2-) <=> ADP + dADP  (cytosol)
   Genes: U7S_RS05195
   MetaNetX MNXR68634

44. Ribonucleoside-Diphosphate Reductase (GDP) (RNDR2), EC 1.17.4.1
   GDP + Reduced thioredoxin => dGDP + H2O + Oxidized thioredoxin  (cytosol)
   Genes: U7S_RS11080 and U7S_RS11085 and U7S_RS11075
   KEGG R02019; MetaNetX MNXR104062

45. adenylate kinase (dGTP) (ADK9)
   AMP + dGTP <=> ADP + dGDP  (cytosol)
   Genes: 1158487.3.2241_17.peg

46. Deoxyguanylate Kinase (dGMP:ATP) (DGK1), EC 2.7.4.12, 2.7.4.13, 2.7.4.8
   ATP + dGMP <=> ADP + dGDP  (cytosol)
   Genes: U7S_RS13690
   Rhea 12700; KEGG R02090; MetaNetX MNXR97320

47. Nucleoside-Diphosphate Kinase (ATP:dGDP) (NDPK5), EC 2.7.4.6
   ATP + dGDP <=> ADP + dGTP  (cytosol)
   Genes: U7S_RS14965
   Rhea 27693; KEGG R01857; MetaNetX MNXR96118

48. Ribonucleoside-Diphosphate Reductase (UDP) (RNDR4), EC 1.17.4.1
   Reduced thioredoxin + UDP => dUDP + H2O + Oxidized thioredoxin  (cytosol)
   Genes: U7S_RS11075 and U7S_RS11085 and U7S_RS11080
   KEGG R02018; MetaNetX MNXR104066

49. ribonucleoside-triphosphate reductase (ATP) (RNTR1), EC 1.17.4.2
   ATP + Reduced thioredoxin => dATP + H2O + Oxidized thioredoxin  (cytosol)
   Genes: U7S_RS07090
   KEGG R02014; MetaNetX MNXR104070

50. ribonucleoside-triphosphate reductase (GTP) (RNTR2), EC 1.17.4.2
   GTP + Reduced thioredoxin => dGTP + H2O + Oxidized thioredoxin  (cytosol)
   Genes: U7S_RS07090
   KEGG R02020; MetaNetX MNXR104073

51. Thymidine Kinase (ATP:Thymidine) (TMDK1), EC 2.7.1.145, 2.7.1.21
   ATP + Thymidine => ADP + dTMP + H+  (cytosol)
   Genes: U7S_RS04660
   KEGG R01567; MetaNetX MNXR104885

52. uridylate kinase (UMP) (URIDK1), EC 2.7.4.22
   ATP + UMP => ADP + UDP  (cytosol)

53. Adenylosuccinate Synthase (ADSS), EC 6.3.4.4
   L-aspartate + GTP + IMP => N6-(1,2-Dicarboxyethyl)-AMP + GDP + 2 H+ + phosphate  (cytosol)
   Genes: 1158487.3.2734.peg
   Rhea 15756; KEGG R01135; MetaNetX MNXR95495

54. ITPcytidine 5-phosphotransferase (CYTDK3), EC 2.7.4.14
   Cytidine + ITP(3-) => CMP + H+ + IDP(3-)  (cytosol)
   Genes: U7S_RS15005
   MetaNetX MNXR73711

55. Nucleoside-Diphosphate Kinase (ATP:IDP) (NDPK9), EC 2.7.4.6
   ATP + IDP(3-) <=> ADP + ITP(3-)  (cytosol)
   Genes: U7S_RS14965
   Rhea 30350; KEGG R00722; MetaNetX MNXR101941

56. Deoxyadenosine Kinase (DADNK), EC 2.7.1.145, 2.7.1.74, 2.7.1.76
   ATP + 2-deoxyadenosine => ADP + dAMP(2-) + H+  (cytosol)
   Genes: (U7S_RS10230 or U7S_RS10225) and (U7S_RS10225 or U7S_RS10230)
   Rhea 23455; KEGG R02089; MetaNetX MNXR97079

57. 5-Nucleotidase (dAMP) (NTD6), EC 3.1.3.5, 3.1.3.89
   dAMP(2-) + H2O => 2-deoxyadenosine + phosphate  (cytosol)
   Genes: U7S_RS07695
   Rhea 29374; KEGG R02088; MetaNetX MNXR102036

58. Guanylate Kinase (GMP:ATP) (GK1), EC 2.7.4.8
   ATP + GMP <=> ADP + GDP  (cytosol)
   Genes: U7S_RS13690
   Rhea 20783; KEGG R00332; MetaNetX MNXR100144

59. GMP Reductase (GMPR), EC 1.7.1.7
   GMP + 2 H+ + NADPH => IMP + NADP+ + Ammonium  (cytosol)
   Genes: 1158487.3.1312.peg
   Rhea 17188; KEGG R01134; MetaNetX MNXR100382

60. IMP Dehydrogenase (IMPD), EC 1.1.1.205
   H2O + IMP + NAD+ => H+ + NADH + Xanthosine 5-phosphate  (cytosol)
   Genes: 1158487.3.339_21.peg
   Rhea 11711; KEGG R01130; MetaNetX MNXR100830

61. GMP Synthase (GMPS2), EC 6.3.5.2
   ATP + L-glutamine + H2O + Xanthosine 5-phosphate => AMP + L-glutamate + GMP + 2 H+ + Diphosphate  (cytosol)
   Genes: 1158487.3.338_17.peg
   Rhea 11683; KEGG R01231; MetaNetX MNXR100384

62. 5-Nucleotidase (GMP) (NTD9), EC 3.1.3.5
   GMP + H2O => Guanosine + phosphate  (cytosol)
   Genes: U7S_RS07695
   Rhea 27717; KEGG R01227; MetaNetX MNXR100381

63. Guanosine ribohydrolase (GNNUC), EC 3.2.2.1
   Guanosine + H2O => Guanine + D-ribose  (cytosol)
   Genes: U7S_RS08765
   MetaNetX MNXR69180

64. 5-Nucleotidase (XMP) (NTD10), EC 3.1.3.5
   H2O + Xanthosine 5-phosphate => phosphate + xanthosine  (cytosol)
   Genes: U7S_RS07695
   Rhea 28533; KEGG R02719; MetaNetX MNXR102029

65. Xanthosine hydrolase (XTSNH), EC 3.2.2.8
   H2O + xanthosine => D-ribose + Xanthine  (cytosol)
   Genes: U7S_RS08765
   MetaNetX MNXR70077

66. 5-Nucleotidase (dGMP) (NTD8), EC 3.1.3.5, 3.1.3.89
   dGMP + H2O => Deoxyguanosine + phosphate  (cytosol)
   Genes: U7S_RS07695
   Rhea 29382; KEGG R01968; MetaNetX MNXR102038

67. ATP:Deoxyguanosine 5-Phosphotransferase (r0456), EC 2.7.1.113
   ATP + Deoxyguanosine => ADP + dGMP + H+  (cytosol)
   Genes: (U7S_RS10225 or U7S_RS10230) and (U7S_RS10225 or U7S_RS10230)
   MetaNetX MNXR1527